9-cis, 11-trans-octadecadienoyl-CoA degradation (isomerase-dependent, yeast) in an organism or community that the file does not name
Subsystem of filtered-Reactions.tbl (DriesClose/Validation-PaRMMoSaHN), a genome-scale metabolic model of an organism or community that the file does not name. It holds 19 reactions and 2 genes.

1. Succinyl-CoA:acetyl-CoA C-acyltransferase, EC 2.3.1.9, 2.3.1.16
   CoA + 3-Oxoadipyl-CoA → Acetyl-CoA + Succinyl-CoA  (cytosol)
   Genes: MAHDIM_08525 or MAHDIM_10125

2. acetyl-CoA:propanoyl-CoA 2-C-acetyltransferase, EC 2.3.1.9, 2.3.1.16
   Acetyl-CoA + Propionyl-CoA ⇌ CoA + 2-Methylacetoacetyl-CoA  (cytosol)
   Genes: MAHDIM_08525 or MAHDIM_10125

3. butanoyl-CoA:acetyl-CoA C-butanoyltransferase, EC 2.3.1.9, 2.3.1.16
   Acetyl-CoA + Butyryl-CoA ⇌ CoA + 3-Oxohexanoyl-CoA  (cytosol)
   Genes: MAHDIM_08525 or MAHDIM_10125

4. Octanoyl-CoA:acetyl-CoA C-acyltransferase, EC 2.3.1.9, 2.3.1.16
   Acetyl-CoA + Octanoyl-CoA ⇌ CoA + 3-Oxodecanoyl-CoA  (cytosol)
   Genes: MAHDIM_08525 or MAHDIM_10125

5. myristoyl-CoA:acetylCoA C-myristoyltransferase, EC 2.3.1.9, 2.3.1.16
   Acetyl-CoA + Myristoyl-CoA ⇌ CoA + 3-Oxopalmitoyl-CoA  (cytosol)
   Genes: MAHDIM_08525 or MAHDIM_10125

6. Decanoyl-CoA:acetyl-CoA C-acyltransferase, EC 2.3.1.9, 2.3.1.16
   Acetyl-CoA + Decanoyl-CoA ⇌ CoA + 3-Oxododecanoyl-CoA  (cytosol)
   Genes: MAHDIM_08525 or MAHDIM_10125

7. Hexanoyl-CoA:acetyl-CoA C-acyltransferase, EC 2.3.1.9, 2.3.1.16
   Acetyl-CoA + Hexanoyl-CoA ⇌ CoA + 3-Oxooctanoyl-CoA  (cytosol)
   Genes: MAHDIM_08525 or MAHDIM_10125

8. rxn03796, EC 2.3.1.9, 2.3.1.16
   CoA + Benzoyl acetyl-CoA ⇌ H+ + Acetyl-CoA + Benzoyl-CoA  (cytosol)
   Genes: MAHDIM_08525 or MAHDIM_10125

9. Acyl-CoA:acetyl-CoA C-acyltransferase, EC 2.3.1.9, 2.3.1.16
   Acetyl-CoA + Acyl-CoA ⇌ CoA + 3-Oxoacyl-CoA  (cytosol)
   Genes: MAHDIM_08525 or MAHDIM_10125

10. Lauroyl-CoA:acetyl-CoA C-acyltransferase, EC 2.3.1.9, 2.3.1.16
   Acetyl-CoA + Lauroyl-CoA ⇌ CoA + 3-Oxotetradecanoyl-CoA  (cytosol)
   Genes: MAHDIM_08525 or MAHDIM_10125

11. rxn07681, EC 2.3.1.9, 2.3.1.16
   Acetyl-CoA + OPC6-CoA ⇌ CoA + 3-Oxo-OPC8-CoA  (cytosol)
   Genes: MAHDIM_08525 or MAHDIM_10125

12. rxn07685, EC 2.3.1.9, 2.3.1.16
   Acetyl-CoA + OPC4-CoA ⇌ CoA + 3-Oxo-OPC6-CoA  (cytosol)
   Genes: MAHDIM_08525 or MAHDIM_10125

13. rxn07689, EC 2.3.1.9, 2.3.1.16
   Acetyl-CoA + (+)-7-Isojasmonic acid CoA ⇌ CoA + 3-Oxo-OPC4-CoA  (cytosol)
   Genes: MAHDIM_08525 or MAHDIM_10125

14. rxn07727, EC 2.3.1.9, 2.3.1.16
   Acetyl-CoA + (4Z,7Z,10Z,13Z,16Z,19Z)-Docosahexaenoyl-CoA ⇌ CoA + (6Z,9Z,12Z,15Z,18Z,21Z)-3-Oxotetracosahexa-6,9,12,15,18,21-enoyl-CoA  (cytosol)
   Genes: MAHDIM_08525 or MAHDIM_10125

15. rxn07743, EC 2.3.1.9, 2.3.1.16
   Acetyl-CoA + (4Z,7Z,10Z,13Z,16Z)-Docosapentaenoyl-CoA ⇌ CoA + (6Z,9Z,12Z,15Z,18Z)-3-Oxotetracosapenta-6,9,12,15,18-enoyl-CoA  (cytosol)
   Genes: MAHDIM_08525 or MAHDIM_10125

16. 7-methyl-3-oxo-6-octenoyl-CoA:acetyl-CoA C-acyltransferase, EC 2.3.1.9, 2.3.1.16
   CoA + 7-Methyl-3-oxo-6-octenoyl-CoA ⇌ Acetyl-CoA + 5-Methylhex-4-enoyl-CoA  (cytosol)
   Genes: MAHDIM_08525 or MAHDIM_10125

17. 3-methylcrotonyl-CoA:acetyl-CoA C-acyltransferase, EC 2.3.1.9, 2.3.1.16
   CoA + 5-Methyl-3-oxo-4-hexenoyl-CoA ⇌ H+ + Acetyl-CoA + Dimethylacryloyl-CoA  (cytosol)
   Genes: MAHDIM_08525 or MAHDIM_10125

18. acetyl-CoA C-acyltransferase, putative / 3-ketoacyl-CoA thiolase, putative, EC 2.3.1.9, 2.3.1.16
   CoA + 3alpha,7alpha-Dihydroxy-5beta-24-oxocholestanoyl-CoA → Propionyl-CoA + Chenodeoxyglycocholoyl-CoA  (cytosol)
   Genes: MAHDIM_08525 or MAHDIM_10125

19. 3-ketoacyl-CoA thiolase, EC 2.3.1.9, 2.3.1.16
   CoA + 3-Oxostearoyl-CoA → H+ + Acetyl-CoA + Palmitoyl-CoA  (cytosol)
   Genes: MAHDIM_08525 or MAHDIM_10125